One subsystem of Model Exported from COBRA Toolbox (hongzhonglu/yeast_GEM_multi_omics_analysis), a genome-scale metabolic model of Saccharomyces cerevisiae S288C: 8 reactions and 12 genes.

1. NAD nucleosidase nuclear
   H2O + NAD => ADP-ribose + H+ + nicotinamide  (cytoplasm)
   Genes: SIR2 or HST4 or HST1 or HST3 or HST2

2. NADH kinase
   ATP + NADH => ADP + H+ + NADPH  (cytoplasm)
   Genes: YEF1 or UTR1

3. NAPRtase
   ATP + H+ + nicotinate + PRPP => ADP + diphosphate + nicotinic acid D-ribonucleotide + phosphate  (cytoplasm)
   Genes: NPT1

4. nicotinate-nucleotide adenylyltransferase
   ATP + H+ + nicotinic acid D-ribonucleotide => deamido-NAD(+) + diphosphate  (cytoplasm)
   Genes: NMA2 or NMA1

5. NAD synthase
   ATP + deamido-NAD(+) + H2O + L-glutamine => AMP + diphosphate + H+ + L-glutamate + NAD  (cytoplasm)
   Genes: QNS1

6. NAPRtase
   ATP + H+ + nicotinate + PRPP => ADP + diphosphate + nicotinic acid D-ribonucleotide + phosphate  (cytoplasm)
   Genes: NPT1

7. nicotinate-nucleotide diphosphorylase (carboxylating)
   2 H+ + PRPP + quinolinate => carbon dioxide + diphosphate + nicotinic acid D-ribonucleotide  (cytoplasm)
   Genes: BNA6

8. nicotinate-nucleotide diphosphorylase (carboxylating)
   2 H+ + PRPP + quinolinate => carbon dioxide + diphosphate + nicotinic acid D-ribonucleotide  (cytoplasm)
   Genes: BNA6

Subsystem: Nicotinate and nicotinamide metabolism